L-homocysteine biosynthesis in an organism or community that the file does not name
Subsystem of GCA_013393365.1 (dienerlab/2026_strain_course), a genome-scale metabolic model of an organism or community that the file does not name. It holds 3 reactions and 4 genes.

reaction | equation | compartment | EC | gene rule | PMID
O-acetyl-L-homoserine:methanethiol 3-amino-3-carboxypropyltransferase | MTTL + O-Acetyl-L-homoserine → H+ + L-Methionine + Acetate | cytosol | 2.5.1.49 | AP022321_1_251 or AP022321_1_254 | -
O-acetyl-L-homoserine:hydrogen sulfide S-(3-amino-3-carboxypropyl)transferase | O-Acetyl-L-homoserine + H2S → Homocysteine + Acetate | cytosol | 2.5.1.49 | AP022321_1_251 or AP022321_1_254 | -
O3-acetyl-L-serine:thiosulfate 2-amino-2-carboxyethyltransferase (reducing, L-cysteine-forming) | O-Acetyl-L-serine + H2S2O3 + trdrd → H+ + Acetate + L-Cysteine + Sulfite + trdox | cytosol | 2.5.1.49 | AP022321_1_135 or AP022321_1_1563 or AP022321_1_251 or AP022321_1_254 | -